One subsystem of P2_E7 (Mvgnu/glyclact), a genome-scale metabolic model of an organism or community that the file does not name: 4 reactions and 1 gene.
The model file names no subsystems; reactions are grouped by the subsystem or pathway that their identifiers have in BiGG, VMH, KEGG or MetaCyc, so a group may be only a fragment of its pathway.

- H2O + Xylan (4 backbone units, 1 glcur side chain) <=> D-Glucuronate + Xylotetraose in the cytosol. Alpha-glucuronidase, de-branching xylan, no gene assigned.
- 3 H2O + Xylotetraose <=> 4 D-Xylose in the cytosol. Exo-xylosidase, encoded by HLNFMLOO_00050.
- 2 H2O + Xylotriose <=> 3 D-Xylose in the cytosol. Exo-xylosidase, encoded by HLNFMLOO_00050.
- H2O + Xylobiose <=> 2 D-Xylose in the cytosol. Exo-xylosidase, encoded by HLNFMLOO_00050.

Subsystem: Xylan Metabolism